Organism: Mus musculus
Category: Metabolic

## Summary
A triglyceride (TG, triacylglycerol, TAG, or triacylglyceride) is an ester derived from glycerol and three fatty acids. Triglycerides are the main constituents of body fat in humans and other animals, as well as vegetable fat. They are also present in the blood to enable the bidirectional transference of adipose fat and blood glucose from the liver, and are a major component of human skin oils (Wikipedia). De novo biosynthesis of triglycerides is also known as the phosphatidic acid pathway, and it is mainly associated with the liver and adipose tissue. All membrane-localized enzymes are coloured dark green in the image. First, dihydroxyacetone phosphate (or glycerone phosphate) from glycolysis is used by the cytosolic enzyme glycerol-3-phosphate dehydrogenase [NAD(+)] to synthesize sn-glycerol 3-phosphate. Second, the mitochondrial outer membrane enzyme glycerol-3-phosphate acyltransferase esterifies an acyl-group to the sn-1 position of sn-glycerol 3-phosphate to form 1-acyl-sn-glycerol 3-phosphate (lysophosphatidic acid or LPA). The next three steps are localized to the endoplasmic reticulum membrane. The enzyme 1-acyl-sn-glycerol-3-phosphate acyltransferase converts LPA into phosphatidic acid (1,2-diacyl-sn-glycerol 3-phosphate) by esterifying an acyl-group to the sn-2 position of the glycerol backbone. Next, magnesium-dependent phosphatidate phosphatase catalyzes the conversion of phosphatidic acid into diacylglycerol. Last, the enzyme diacylglycerol O-acyltransferase synthesizes triacylglycerol from diacylglycerol and a fatty acyl-CoA.

## Reactions
1. NADH + Dihydroxyacetone phosphate + Hydrogen Ion => NAD + Glycerol 3-phosphate; catalysed by Glycerol-3-phosphate dehydrogenase [NAD(+)], cytoplasmic (Gpd1)
2. gamma-Linolenoyl-CoA + Glycerol 3-phosphate => Coenzyme A + LPA(18:3(6Z,9Z,12Z)/0:0); catalysed by Glycerol-3-phosphate acyltransferase 1, mitochondrial (Gpam)
3. Transport: LPA(18:3(6Z,9Z,12Z)/0:0) [Mitochondrial Outer Membrane] => LPA(18:3(6Z,9Z,12Z)/0:0) [Endoplasmic Reticulum Membrane]
4. LPA(18:3(6Z,9Z,12Z)/0:0) + Meadoyl-CoA => Coenzyme A + PA(18:3(6Z,9Z,12Z)/20:3(5Z,8Z,11Z)); catalysed by 1-acyl-sn-glycerol-3-phosphate acyltransferase beta (Agpat2)
5. Water + PA(18:3(6Z,9Z,12Z)/20:3(5Z,8Z,11Z)) => DG(18:3(6Z,9Z,12Z)/20:3(5Z,8Z,11Z)/0:0) + Phosphate; catalysed by Phosphatidate phosphatase LPIN1 (Lpin1)
6. DG(18:3(6Z,9Z,12Z)/20:3(5Z,8Z,11Z)/0:0) + Docosadienoyl-CoA => TG(18:3(6Z,9Z,12Z)/20:3(5Z,8Z,11Z)/22:2(13Z,16Z)) + Coenzyme A; catalysed by Diacylglycerol O-acyltransferase 1 (Dgat1)

## Linked pathways
Glycolysis via Dihydroxyacetone phosphate

## Proteins
Diacylglycerol O-acyltransferase 1 (Dgat1, Q9Z2A7); Glycerol-3-phosphate acyltransferase 1, mitochondrial (Gpam, Q61586); Phosphatidate phosphatase LPIN1 (Lpin1, Q91ZP3); 1-acyl-sn-glycerol-3-phosphate acyltransferase beta (Agpat2, Q8K3K7); Glycerol-3-phosphate dehydrogenase [NAD(+)], cytoplasmic (Gpd1, P13707)

## Metabolites
Coenzyme A; DG(18:3(6Z,9Z,12Z)/20:3(5Z,8Z,11Z)/0:0); Dihydroxyacetone phosphate; Docosadienoyl-CoA; Glycerol 3-phosphate; Hydrogen Ion; LPA(18:3(6Z,9Z,12Z)/0:0); Meadoyl-CoA; NAD; NADH; PA(18:3(6Z,9Z,12Z)/20:3(5Z,8Z,11Z)); Phosphate; TG(18:3(6Z,9Z,12Z)/20:3(5Z,8Z,11Z)/22:2(13Z,16Z)); Water; gamma-Linolenoyl-CoA

Pathway: De Novo Triacylglycerol Biosynthesis TG(18:3(6Z,9Z,12Z)/20:3(5Z,8Z,11Z)/22:2(13Z,16Z)) (SMP0066972, PW067982)